EMBL GEMs Novosphingobium aromaticivorans DSM 12444: Reactions with no subsystem
Organism: Novosphingobium aromaticivorans DSM 12444
20 reactions and 15 genes.

1. Alcohol dehydrogenase (butanol) NADP depnedent, EC 1.1.1, 1.1.1.-, 1.1.1.1
   NADP+ + Butanol -> Butanal + H+ + NADPH  (cytosol)
   Genes: WP_049759382.1

2. Arsenate reductase (thioredoxin), EC 1.20.4.4
   Arsenate + Reduced thioredoxin -> Arsenite + H2O + Oxidized thioredoxin  (cytosol)
   Genes: WP_011906713.1

3. 3 hydroxyacyl CoA dehydratase  3 hydroxydodecanoyl CoA
   (S)-3-Hydroxydodecanoyl-CoA <-> H2O + Trans Dodec 2 enoyl CoA  (cytosol)
   Genes: WP_011444164.1 or WP_011906704.1

4. Glutaredoxin reductase, EC 1.8.4.2
   Glutaredoxin (oxidized) + 2 Reduced glutathione -> Glutaredoxin (reduced) + Oxidized glutathione  (cytosol)
   Genes: WP_011446161.1 or WP_041550288.1

5. SCYSSL
   2 Reduced glutathione + S-Sulfo-L-cysteine <-> L-Cysteine + Oxidized glutathione + H+ + Sulfite  (cytosol)

6. Biomass reaction
   0.000215957 10-Formyltetrahydrofolate + 0.497466 L-Alanine + 0.000215957 S-Adenosyl-L-methionine + 0.286451 L-Arginine + 0.233442 L-Asparagine + 0.233442 L-Aspartate + 52.4155 ATP + 0.00504062 Calcium + 0.00504062 Chloride + 0.000557809 CoA + 9.68419e-05 Co2+ + 0.129292 CTP + 0.000686609 Cu2+ + 0.0886878 L-Cysteine + 0.0253397 DATP + 0.0261638 DCTP + 0.0261638 DGTP + 0.0253397 DTTP + 0.000215957 FAD + 0.00650293 Fe2+ + 0.00756142 Fe3+ + 0.254849 L-Glutamine + 0.254849 L-Glutamate + 0.59329 Glycine + 0.208303 GTP + 47.0666 H2O + 0.0917461 L-Histidine + 0.281354 L-Isoleucine + 0.189029 Potassium + 0.436303 L-Leucine + 0.332324 L-Lysine + 0.148832 L-Methionine + 0.00840103 Magnesium + 0.000215957 5,10-Methylenetetrahydrofolate + 0.000669178 Mn2+ + 9.68419e-05 Menaquinol 8 + 0.00177318 NAD+ + 0.000432883 NADP+ + 0.179414 L-Phenylalanine + 0.214074 L-Proline + 0.000215957 Pyridoxal 5'-phosphate + 0.000215957 Riboflavin + 0.208977 L-Serine + 0.004201 Sulfate + 0.000215957 5,6,7,8-Tetrahydrofolate + 0.000215957 Thiamine diphosphate + 0.245675 L-Threonine + 0.0550478 L-Tryptophan + 0.133541 L-Tyrosine + 0.0968419 Undecaprenyl-diphospho-N-acetylmuramoyl-(N-acetylglucosamine)-L-ala-D-glu-meso-2,6-diaminopimeloyl-D-ala-D-ala + 0.139553 UTP + 0.409798 L-Valine + 0.000330231 Zinc -> 52.2462 ADP + 52.2462 H+ + 52.242 Phosphate + 0.749462 Diphosphate  (cytosol)

7. 3 hydroxyacyl CoA dehydrogenase  acetoacetyl CoA
   Acetoacetyl-CoA + H+ + NADH <-> NAD+ + S 3 Hydroxybutyryl CoA  (cytosol)
   Genes: WP_011444215.1

8. 3 hydroxyacyl CoA dehydratase  3 hydroxybutanoyl CoA
   S 3 Hydroxybutyryl CoA <-> Crotonoyl-CoA + H2O  (cytosol)
   Genes: WP_011444164.1 or WP_011906704.1

9. IMP cyclohydrolase, EC 3.5.4.10
   5-Formamido-1-(5-phospho-D-ribosyl)imidazole-4-carboxamide -> H2O + IMP  (cytosol)
   Genes: WP_011443769.1

10. 3-ketoacyl-CoA thiolase, EC 2.3.1.9
   3-Oxohexanoyl-CoA + CoA -> Acetyl-CoA + Butanoyl-CoA  (cytosol)
   Genes: WP_011445949.1 or WP_041551665.1

11. 3-ketoacyl-CoA thiolase, EC 2.3.1.9
   3-Oxooctanoyl-CoA + CoA -> Acetyl-CoA + Hexanoyl-CoA (n-C6:0CoA)  (cytosol)
   Genes: WP_041551665.1

12. 3-ketoacyl-CoA thiolase, EC 2.3.1.9
   3-Oxodecanoyl-CoA + CoA -> Acetyl-CoA + Octanoyl-CoA (n-C8:0CoA)  (cytosol)
   Genes: WP_041551665.1

13. 3-ketoacyl-CoA thiolase, EC 2.3.1.9
   3-Oxododecanoyl-CoA + CoA -> Acetyl-CoA + Decanoyl-CoA (n-C10:0CoA)  (cytosol)
   Genes: WP_041551665.1

14. 3-ketoacyl-CoA thiolase, EC 2.3.1.9
   3-Oxotetradecanoyl-CoA + CoA -> Acetyl-CoA + Dodecanoyl-CoA (n-C12:0CoA)  (cytosol)
   Genes: WP_041551665.1

15. 3-ketoacyl-CoA thiolase, EC 2.3.1.9
   3-Oxohexadecanoyl-CoA + CoA -> Acetyl-CoA + Tetradecanoyl-CoA (n-C14:0CoA)  (cytosol)
   Genes: WP_041551665.1

16. OP4ENH3, EC 4.2.1.80
   H2O + 2-Oxopent-4-enoate -> 4-Hydroxy-2-oxopentanoate  (cytosol)
   Genes: WP_011906932.1

17. HOPNTAL3, EC 4.1.3.39
   4-Hydroxy-2-oxopentanoate -> Acetaldehyde + Pyruvate  (cytosol)
   Genes: WP_011906930.1

18. Phosphoglycerate kinase
   3-Phospho-D-glyceroyl phosphate + ADP <-> 3-Phospho-D-glycerate + ATP  (cytosol)
   Genes: WP_011445614.1

19. Phosphoglycerate mutase, EC 5.4.2.12
   3-Phospho-D-glycerate <-> D-Glycerate 2-phosphate  (cytosol)
   Genes: WP_041550594.1

20. Xylose isomerase, EC 5.3.1.5
   D-Fructose -> D-Glucose  (cytosol)
   Genes: WP_011444418.1